Path2Models BMID000000140321: Biosynthesis of siderophore group nonribosomal peptides
Organism: Marinithermus hydrothermalis (strain DSM 14884 / JCM 11576 / T1)
1 reaction.
The model assigns no subsystems; reactions are grouped by the KEGG pathway of their KEGG reaction, so a group may be only a fragment of its pathway. Arrows are two-way because the pipeline did not curate directions.

- chorismate(2-) <-> isochorismate(2-) in the intracellular. chorismate hydroxymutase (EC 5.4.4.2, 5.4.99.6), no gene assigned.